One subsystem of AGORA2 Salmonella enterica subsp enterica serovar 4512i str CVM23701, a genome-scale metabolic model of Salmonella enterica subsp enterica serovar 4512i str CVM23701, version 2.01: 4 reactions and 9 genes.

1. geranyl-diphosphate diphosphate-lyase [(3R)-linalool-forming]
   Geranyl diphosphate + H2O <-> (3R)-Linalool + Diphosphate  (cytosol)
   Genes: SE451236_RS11345 or WP_000424187.1

2. geranial:NAD+ oxidoreductase
   H2O + NAD+ + trans-Citral <-> Geranic acid + 2 H+ + NADH  (cytosol)
   Genes: SE451236_RS03200 or WP_001289141.1 or WP_000799940.1

3. 3-hydroxy-5-methylhex-4-enoyl-CoA:NAD+ oxidoreductase
   3-Hydroxy-5-methylhex-4-enoyl-CoA + NAD+ <-> 5-Methyl-3-oxo-4-hexenoyl-CoA + H+ + NADH  (cytosol)
   Genes: SE451236_RS00985 or SE451236_RS18310

4. 3-hydroxy-3-(4-methylpent-3-en-1-yl)glutaryl-CoA acetate-lyase
   3-Hydroxy-3-(4-methylpent-3-en-1-yl)glutaryl-CoA <-> 7-Methyl-3-oxo-6-octenoyl-CoA + Acetate  (cytosol)
   Genes: SE451236_RS22975 or WP_001029667.1

Genes: SE451236_RS11345, WP_000424187.1, SE451236_RS03200, WP_001289141.1, WP_000799940.1, SE451236_RS00985, SE451236_RS18310, SE451236_RS22975, WP_001029667.1

Subsystem: Geraniol degradation